Streptomycin biosynthesis - Vibrio parahaemolyticus O1:K33 CDC_K4557
KEGG pathway vpk00521
Organism: Vibrio parahaemolyticus O1:K33 CDC_K4557 (Prokaryotes > Bacteria > other Gammaproteobacteria > Vibrio)
Projected from a reference pathway through KEGG orthologs, so not all of it need apply to this organism.
Class: Metabolism > Biosynthesis of other secondary metabolites

Streptomycin is an aminocyclitol-aminoglycoside antibiotic produced by Streptomyces griseus. Streptomycin consists of aminocyclitol (streptidine), 6-deoxyhexose (streptose), and N-methyl-L-glucosamine moieties, which are formed by independent biosynthetic pathways. All of the moieties are derived from D-glucose. The streptidine moiety is synthesized via myo-inositol, which is then oxidized at C-1 and transaminated to give scyllo-inosamine. After phosphorylation, the compound is transamidinated by arginine. The same procedure is repeated at the C-3 position. The streptose moiety is made from D-glucose via a dTDP-glucose pathway. The exact biosynthetic route for the N-methyl-L-glucosamine moiety is unknown, though the biosynthetic gene cluster have been proposed.

[dTDP-L-Rha biosynthesis, Glc-1P => dTDP-L-Rha (module M00793, partly present)]
Step 1: D-Glucose 1-phosphate => dTDP-glucose. dTTP + D-Glucose 1-phosphate <=> Diphosphate + dTDP-glucose (R02328, EC 2.7.7.24). Catalysed by glucose-1-phosphate thymidylyltransferase: M636_20755.
Step 2: dTDP-glucose => dTDP-4-oxo-6-deoxy-D-glucose. dTDP-glucose <=> dTDP-4-oxo-6-deoxy-D-glucose + H2O (R06513, EC 4.2.1.46). Catalysed by dTDP-glucose 4,6-dehydratase: M636_20760.
Step 3: dTDP-4-oxo-6-deoxy-D-glucose => dTDP-4-dehydro-beta-L-rhamnose. Reaction R06514. No gene is listed for this step.
Step 4: dTDP-4-dehydro-beta-L-rhamnose => dTDP-L-rhamnose. dTDP-L-rhamnose + NADP+ <=> dTDP-4-dehydro-beta-L-rhamnose + NADPH + H+ (R02777, EC 1.1.1.133). Catalysed by dTDP-4-dehydrorhamnose reductase: M636_20620.

[Further reactions]
D-Glucose 1-phosphate <=> D-Glucose 6-phosphate (R08639, EC 5.4.2.2). Catalysed by phosphoglucomutase: M636_17590.
1D-myo-Inositol 3-phosphate => myo-Inositol. 1D-myo-Inositol 3-phosphate + H2O <=> myo-Inositol + Orthophosphate (R01187, EC 3.1.3.25). Catalysed by myo-inositol-1(or 4)-monophosphatase: M636_18855.

[Compounds on the reference map, across all species]
D-Glucose; D-Glucose 6-phosphate; D-Glucose 1-phosphate; myo-Inositol; Streptomycin; dTDP-4-dehydro-beta-L-rhamnose; 2,4,6/3,5-Pentahydroxycyclohexanone; dTDP-glucose; Streptidine 6-phosphate; Streptomycin 6-phosphate; 1-Amino-1-deoxy-scyllo-inositol; Dihydrostreptomycin 6-phosphate; 1-Amino-1-deoxy-scyllo-inositol 4-phosphate; 1-Guanidino-1-deoxy-scyllo-inositol 4-phosphate; 1D-1-Guanidino-3-amino-1,3-dideoxy-scyllo-inositol; dTDP-L-rhamnose; dTDP-L-dihydrostreptose; 1D-myo-Inositol 3-phosphate; 1-Guanidino-1-deoxy-scyllo-inositol; 1D-1-Guanidino-1-deoxy-3-dehydro-scyllo-inositol; O-(1->4)-alpha-L-Dihydrostreptosyl-streptidine 6-phosphate; NDP-N-methyl-L-glucosamine; N1-Amidinostreptamine 6-phosphate; dTDP-4-oxo-6-deoxy-D-glucose

[Related pathways]
Polyketide sugar unit biosynthesis
